Vitamin B2 metabolism in Staphylococcus aureus subsp aureus USA300 TCH1516
Subsystem of AGORA2 Staphylococcus aureus subsp aureus USA300 TCH1516, a genome-scale metabolic model of Staphylococcus aureus subsp aureus USA300 TCH1516, version 2.01. It holds 14 reactions and 13 genes.

reaction | equation | compartment | EC | gene rule | PMID
3,4-Dihydroxy-2-butanone-4-phosphate synthase | D-ribulose 5-phosphate(2-) → 3,4-dihydroxy-2-butanone 4-phosphate + Formate + H+ | cytosol | 4.1.99.12 | 451516.9.1854_6.peg | -
riboflavin synthase | 4-(1-D-Ribitylamino)-5-aminouracil + 3,4-dihydroxy-2-butanone 4-phosphate → 6,7-Dimethyl-8-(1-D-ribityl)lumazine + 2 H2O + phosphate | cytosol | 2.5.1.9 | 451516.9.1853_8.peg | -
riboflavin synthase | 2 6,7-Dimethyl-8-(1-D-ribityl)lumazine → 4-(1-D-Ribitylamino)-5-aminouracil + Riboflavin | cytosol | 2.5.1.9 | 451516.9.1855_10.peg | -
Riboflavin Kinase | ATP + Riboflavin → ADP + FMN + H+ | cytosol | 2.7.1.26 | 451516.9.1281_19_17.peg | -
FMN Adenylyltransferase | ATP + FMN + H+ → FAD + Diphosphate | cytosol | 2.7.7.2 | 451516.9.1281_19_17.peg | -
FMN reductase | FMN + H+ + NADH → Reduced FMN + NAD+ | cytosol | 1.5.1.29 | USA300HOU_RS01800 | -
diaminohydroxyphosphoribosylaminopryrimidine deaminase (25drapp) | 2,5-Diamino-6-(ribosylamino)-4-(3H)-pyrimidinone 5-phosphate + H2O + H+ → 5-Amino-6-(5-phosphoribosylamino)uracil + Ammonium | cytosol | 3.5.4.26 | 451516.9.1856_2_5.peg | -
5-amino-6-(5-phosphoribosylamino)uracil reductase | 5-Amino-6-(5-phosphoribosylamino)uracil + H+ + NADPH → 5-Amino-6-(5-phosphoribitylamino)uracil + NADP+ | cytosol | 1.1.1.193 | 451516.9.1856_2_5.peg | -
pyrimidine phosphatase | 5-Amino-6-(5-phosphoribitylamino)uracil + H2O → 4-(1-D-Ribitylamino)-5-aminouracil + phosphate | cytosol | 3.1.3.- | 451516.9.971.peg | -
Ferroxidase | 4 Fe2+ + 4 H+ + O2 → 4 Fe3+ + 2 H2O | cytosol | 1.16.3.1 | USA300HOU_RS11550 | -
GTP cyclohydrolase II | GTP + 3 H2O → 2,5-Diamino-6-hydroxy-4-(5-phosphoribosylamino)-pyrimidine + Formate + 2 H+ + Diphosphate | cytosol | 3.5.4.25 | 451516.9.1854_6.peg | -
diaminohydroxyphosphoribosylaminopyrimidine deaminase | 2,5-Diamino-6-hydroxy-4-(5-phosphoribosylamino)-pyrimidine + H2O + H+ → 5-Amino-6-(5-phosphoribosylamino)uracil + Ammonium | cytosol | 3.5.4.26 | USA300HOU_RS09400 and USA300HOU_RS09400 | -
GTP diphosphokinase | ATP + GTP → AMP + Guanosine 3-diphosphate 5-triphosphate + H+ | cytosol | 2.7.6.5 | USA300HOU_RS08695 or (USA300HOU_RS04985 or USA300HOU_RS13590) | -
5-Nucleotidase (dTMP) | H2O + NMN → phosphate + N-Ribosylnicotinamide | cytosol | 3.1.3.35, 3.1.3.5, 3.1.3.89 | USA300HOU_RS00125 | -